Mycobactin biosynthesis in Mycobacterium tuberculosis H37Rv
Subsystem of sMtb2.0 (guisantagui/thesisRepo), a genome-scale metabolic model of Mycobacterium tuberculosis H37Rv. It holds 10 reactions and 12 genes.

reaction | equation | compartment | EC | gene rule | PMID
ENTC | Chorismate <=> Isochorismate | cytoplasm | 5.4.4.2 | entC [Rv3215] or mbtI [Rv2386c] | -
MBTI | Isochorismate => Pyruvate + Salicylate | cytoplasm | 4.2.99.21 | mbtI [Rv2386c] | -
MBTA2 | Acetoacetate + H+ + N6-Hydroxy-L-lysine coupled to octadecanoyl group + N6-Hydroxy-L-lysine + NADH + Salicylate + L-Threonine => 6 Water + Mycobactin with octadecanoyl group + NAD+ | cytoplasm | - | mbtA [Rv2384] and mbtB [Rv2383c] and mbtC [Rv2382c] and mbtD [Rv2381c] and mbtE [Rv2380c] and mbtF [Rv2379c] and Rv2377c | -
MBTA3 | Acetoacetate + H+ + N6-Hydroxy-L-lysine coupled to malonyl group + N6-Hydroxy-L-lysine + NADH + Salicylate + L-Threonine => 6 Water + Mycobactin with malonyl group + NAD+ | cytoplasm | - | mbtA [Rv2384] and mbtB [Rv2383c] and mbtC [Rv2382c] and mbtD [Rv2381c] and mbtE [Rv2380c] and mbtF [Rv2379c] and Rv2377c | -
MBTA1 | Acetoacetate + H+ + N6-Hydroxy-L-lysine coupled to octadecenoyl group + N6-Hydroxy-L-lysine + NADH + Salicylate + L-Threonine => 6 Water + Mycobactin with octadecenoyl group + NAD+ | cytoplasm | - | mbtA [Rv2384] and mbtB [Rv2383c] and mbtC [Rv2382c] and mbtD [Rv2381c] and mbtE [Rv2380c] and mbtF [Rv2379c] and Rv2377c | -
MBTN | FAD + Octadecanoyl-[acyl-carrier protein] => FADH2 + (2E)-Octadecenoyl-[acp] | cytoplasm | - | mbtN [Rv1346] | -
MBTK1 | N6-Hydroxy-L-lysine + (2E)-Octadecenoyl-[acp] => Acyl-carrier protein + N6-Hydroxy-L-lysine coupled to octadecenoyl group | cytoplasm | - | mbtK [Rv1347c] | -
MNXR6565 | H+ + L-Lysine + NADPH + Oxygen <=> Water + N6-Hydroxy-L-lysine + NADP+ | cytoplasm | 1.14.13.59 | mbtG [Rv2378c] | -
MBTK2 | N6-Hydroxy-L-lysine + Octadecanoyl-[acyl-carrier protein] => Acyl-carrier protein + N6-Hydroxy-L-lysine coupled to octadecanoyl group | cytoplasm | - | mbtK [Rv1347c] | -
MBTK3 | Malonyl-[acyl-carrier protein] + N6-Hydroxy-L-lysine => Acyl-carrier protein + N6-Hydroxy-L-lysine coupled to malonyl group | cytoplasm | - | mbtK [Rv1347c] | -

Genes: mbtA, mbtB, mbtC, mbtD, mbtE, mbtF, Rv2377c, mbtK, entC, mbtI, mbtN, mbtG